Phenylalanine metabolism in Enterococcus faecium 7430166 3
Subsystem of AGORA2 Enterococcus faecium 7430166 3, a genome-scale metabolic model of Enterococcus faecium 7430166 3, version 2.01. It holds 11 reactions and 13 genes.

reaction | equation | compartment | EC | gene rule | PMID
3-deoxy-D-arabino-heptulosonate 7-phosphate synthetase | D-Erythrose 4-phosphate + H2O + Phosphoenolpyruvate -> 2-Dehydro-3-deoxy-D-arabino-heptonate 7-phosphate + phosphate | cytosol | 4.1.2.15 | SEO_RS09345 and unknown genes | -
3-dehydroquinate synthase | 2-Dehydro-3-deoxy-D-arabino-heptonate 7-phosphate -> 3-Dehydroquinate + phosphate | cytosol | 4.2.3.4 | SEO_RS09350 | -
3-dehydroquinate dehydratase, irreversible | 3-Dehydroquinate -> 3-Dehydroshikimate + H2O | cytosol | 4.2.1.10 | SEO_RS08460 | -
shikimate dehydrogenase | 3-Dehydroshikimate + H+ + NADPH <-> NADP+ + Shikimate | cytosol | 1.1.1.25 | SEO_RS10390 | -
shikimate kinase | ATP + Shikimate -> ADP + H+ + Shikimate 5-phosphate | cytosol | 2.7.1.71 | 1157424.3.1249_1.peg | -
3-phosphoshikimate 1-carboxyvinyltransferase | Phosphoenolpyruvate + Shikimate 5-phosphate <-> 5-O-(1-Carboxyvinyl)-3-phosphoshikimate + phosphate | cytosol | 2.5.1.19 | 1157424.3.1248_6.peg | -
chorismate synthase | 5-O-(1-Carboxyvinyl)-3-phosphoshikimate -> chorismate + phosphate | cytosol | 4.2.3.5 | 1157424.3.1246_9.peg | -
chorismate mutase | chorismate -> Prephenate | cytosol | 5.4.99.5 | 1157424.3.166_10.peg | -
L-arogenate:2-oxoglutarate aminotransferase | L-Arogenate + Oxaloacetate <-> L-aspartate + Prephenate | cytosol | 2.6.1.57 | 1157424.3.1884_21.peg or 1157424.3.2030_21.peg or 1157424.3.2220_21.peg or 1157424.3.784_21.peg | -
prephenate dehydratase | H+ + Prephenate -> CO2 + H2O + keto-phenylpyruvate | cytosol | 4.2.1.51 | 1157424.3.1250_13.peg | -
Phenylalanine Transaminase | 2-Oxoglutarate + L-phenylalanine <-> L-glutamate + keto-phenylpyruvate | cytosol | 2.6.1.1, 2.6.1.42, 2.6.1.5, 2.6.1.57, 2.6.1.58, 2.6.1.9 | 1157424.3.1884_21.peg or 1157424.3.2030_21.peg or 1157424.3.2220_21.peg or 1157424.3.784_21.peg | -

Genes: 1157424.3.166_10.peg, 1157424.3.1246_9.peg, SEO_RS09345, SEO_RS09350, SEO_RS08460, 1157424.3.1884_21.peg, 1157424.3.2030_21.peg, 1157424.3.2220_21.peg, 1157424.3.784_21.peg, 1157424.3.1250_13.peg, 1157424.3.1248_6.peg, SEO_RS10390, 1157424.3.1249_1.peg